Transport, Outer Membrane Porin in Bacillus indicus DSM 16189
Subsystem of EMBL GEMs Bacillus indicus DSM 16189, a genome-scale metabolic model of Bacillus indicus DSM 16189. It holds 71 reactions and 2 genes.
The model file names no subsystems; reactions are grouped by the subsystem or pathway that their identifiers have in BiGG, VMH, KEGG or MetaCyc, so a group may be only a fragment of its pathway.

1. LalaDgluMdap (tripeptide) transport via diffusion (extracellular to periplasm) (3PEPTtex)
   L-alanine-D-glutamate-meso-2,6-diaminoheptanedioate [extracellular space] <-> L-alanine-D-glutamate-meso-2,6-diaminoheptanedioate [periplasm]

2. LalaDgluMdapDala (pentapeptide) transport via diffusion (extracellular to periplasm) (4PEPTtex)
   L-alanine-D-glutamate-meso-2,6-diaminoheptanedioate-D-alanine [extracellular space] <-> L-alanine-D-glutamate-meso-2,6-diaminoheptanedioate-D-alanine [periplasm]

3. Acetoacetate transport via diffusion (extracellular to periplasm) (ACACtex)
   Acetoacetate [extracellular space] <-> Acetoacetate [periplasm]

4. Acetate transport via diffusion (extracellular to periplasm) (ACtex)
   Acetate [extracellular space] <-> Acetate [periplasm]
   Genes: WP_029565442.1

5. Adenine transport via diffusion (extracellular to periplasm) (ADEtex)
   Adenine [extracellular space] <-> Adenine [periplasm]

6. L-alanine transport via diffusion (extracellular to periplasm) (ALAtex)
   L-Alanine [extracellular space] <-> L-Alanine [periplasm]

7. GlcNAc-anhMurNAc transport via diffusion (extracellular to periplasm) (ANHGMtex)
   N-Acetyl-D-glucosamine(anhydrous)N-Acetylmuramic acid [extracellular space] <-> N-Acetyl-D-glucosamine(anhydrous)N-Acetylmuramic acid [periplasm]

8. L-arabinose transport via diffusion (extracellular to periplasm) (ARBtex)
   L-Arabinose [extracellular space] <-> L-Arabinose [periplasm]

9. Beta-alanine transport via diffusion (extracellular to periplasm) (BALAtex)
   Beta-Alanine [extracellular space] <-> Beta-Alanine [periplasm]

10. Butanesulfonate transport via diffusion (extracellular to periplasm) (BUTSO3tex)
   Butanesulfonate [extracellular space] <-> Butanesulfonate [periplasm]
   Genes: WP_029565442.1

11. Butyrate transport via diffusion (extracellular to periplasm) (BUTtex)
   Butyrate (n-C4:0) [extracellular space] <-> Butyrate (n-C4:0) [periplasm]
   Genes: WP_029565442.1

12. Calcium (Ca+2) transport via diffusion (extracellular to periplasm) (CA2tex), EC 3.6.3.8
   Calcium [extracellular space] <-> Calcium [periplasm]
   Genes: WP_029565442.1

13. Cadmium (Cd+2) transport via diffusion (extracellular to periplasm) (CD2tex)
   Cadmium [extracellular space] <-> Cadmium [periplasm]
   Genes: WP_029565442.1

14. L-Cysteinylglycine transport via diffusion (extracellular to periplasm) (CGLYtex)
   Cys-Gly [extracellular space] <-> Cys-Gly [periplasm]

15. Chloride (Cl-1) transport via diffusion (extracellular to periplasm) (CLtex)
   Chloride [extracellular space] <-> Chloride [periplasm]
   Genes: WP_029565442.1

16. CO2 transport via diffusion (extracellular to periplasm) (CO2tex)
   CO2 [extracellular space] <-> CO2 [periplasm]
   Genes: WP_029565442.1

17. Cobalt (Co+2) transport via diffusion (extracellular to periplasm) (COBALT2tex)
   Co2+ [extracellular space] <-> Co2+ [periplasm]
   Genes: WP_029565442.1

18. L-carnitine transport via diffusion (extracellular to periplasm) (CRNtex)
   L-Carnitine [extracellular space] <-> L-Carnitine [periplasm]

19. Copper (Cu+2) transport via diffusion (extracellular to periplasm) (CU2tex)
   Cu2+ [extracellular space] <-> Cu2+ [periplasm]
   Genes: WP_029565442.1

20. L-cysteine transport via diffusion (extracellular to periplasm) (CYStex)
   L-Cysteine [extracellular space] <-> L-Cysteine [periplasm]

21. D-arabinose transport via diffusion (extracellular to periplasm) (DARBtex)
   D Arabinose [extracellular space] <-> D Arabinose [periplasm]
   Genes: WP_029281858.1

22. Decanoate transport via diffusion (extracellular to periplasm) (DCAtex)
   Decanoate (n-C10:0) [extracellular space] <-> Decanoate (n-C10:0) [periplasm]

23. D-serine transport via diffusion (extracellular to periplasm) (DSERtex)
   D-Serine [extracellular space] <-> D-Serine [periplasm]

24. Ethanesulfonate transport via diffusion (extracellular to periplasm) (ETHSO3tex)
   Ethanesulfonate [extracellular space] <-> Ethanesulfonate [periplasm]
   Genes: WP_029565442.1

25. Ethanol transport via diffusion (extracellular to periplasm) (ETOHtex)
   Ethanol [extracellular space] <-> Ethanol [periplasm]
   Genes: WP_029565442.1

26. Iron (II) transport via diffusion (extracellular to periplasm) (FE2tex)
   Fe2+ [extracellular space] <-> Fe2+ [periplasm]
   Genes: WP_029565442.1

27. Iron (III) transport via diffusion (extracellular to periplasm) (FE3tex)
   Fe3+ [extracellular space] <-> Fe3+ [periplasm]
   Genes: WP_029565442.1

28. Formate transport via diffusion (extracellular to periplasm) (FORtex)
   Formate [extracellular space] <-> Formate [periplasm]
   Genes: WP_029565442.1

29. D-fructose transport via diffusion (extracellular to periplasm) (FRUtex)
   D-Fructose [extracellular space] <-> D-Fructose [periplasm]

30. Glycero-3-phosphoethanolamine transport via diffusion (extracellular to periplasm) (G3PEtex)
   Sn-Glycero-3-phosphoethanolamine [extracellular space] <-> Sn-Glycero-3-phosphoethanolamine [periplasm]

31. D-galacturonate transport via diffusion (extracellular to periplasm) (GALURtex)
   D-Galacturonate [extracellular space] <-> D-Galacturonate [periplasm]
   Genes: WP_029565442.1

32. Glucose transport via diffusion (extracellular to periplasm) (GLCtex)
   D-Glucose [extracellular space] <-> D-Glucose [periplasm]

33. D-glucuronat transport via diffusion (extracellular to periplasm) (GLCURtex)
   D-Glucuronate [extracellular space] <-> D-Glucuronate [periplasm]
   Genes: WP_029565442.1

34. Glycerol transport via diffusion (extracellular to periplasm) (GLYCtex)
   Glycerol [extracellular space] <-> Glycerol [periplasm]
   Genes: WP_029565442.1

35. Glycine transport via diffusion (extracellular to periplasm) (GLYtex)
   Glycine [extracellular space] <-> Glycine [periplasm]

36. H2O transport via diffusion (extracellular to periplasm) (H2Otex)
   H2O [extracellular space] <-> H2O [periplasm]
   Genes: WP_029565442.1 (can also be spontaneous)

37. Hydrogen transport via diffusion (extracellular to periplasm) (H2tex)
   H2 [extracellular space] <-> H2 [periplasm]
   Genes: WP_029565442.1

38. Proton transport via diffusion (extracellular to periplasm) (Htex)
   H+ [extracellular space] <-> H+ [periplasm]
   Genes: WP_029565442.1

39. Hypoxanthine transport via diffusion (extracellular to periplasm) (HYXNtex)
   Hypoxanthine [extracellular space] <-> Hypoxanthine [periplasm]
   Genes: WP_029565442.1

40. L-isoleucine transport via diffusion (extracellular to periplasm) (ILEtex)
   L-Isoleucine [extracellular space] <-> L-Isoleucine [periplasm]
   Genes: WP_029565442.1

41. Inositol transport via diffusion (extracellular to periplasm) (INSTtex)
   Myo-Inositol [extracellular space] <-> Myo-Inositol [periplasm]

42. Isethionate transport via diffusion (extracellular to periplasm) (ISETACtex)
   Isethionic acid [extracellular space] <-> Isethionic acid [periplasm]
   Genes: WP_029565442.1

43. Potassium transport via diffusion (extracellular to periplasm) (Ktex)
   Potassium [extracellular space] <-> Potassium [periplasm]
   Genes: WP_029565442.1

44. L-alanyl-L-glutamate transport via diffusion (extracellular to periplasm) (LALALGLUtex)
   L-alanine-L-glutamate [extracellular space] <-> L-alanine-L-glutamate [periplasm]

45. L-leucine transport via diffusion (extracellular to periplasm) (LEUtex)
   L-Leucine [extracellular space] <-> L-Leucine [periplasm]
   Genes: WP_029565442.1

46. L-lysine transport via diffusion (extracellular to periplasm) (LYStex)
   L-Lysine [extracellular space] <-> L-Lysine [periplasm]
   Genes: WP_029565442.1

47. Melibiose transport via diffusion (extracellular to periplasm) (MELIBtex)
   Melibiose [extracellular space] <-> Melibiose [periplasm]

48. Methanol transport via diffusion (extracellular to periplasm) (MEOHtex)
   Methanol [extracellular space] <-> Methanol [periplasm]
   Genes: WP_029565442.1

49. Magnesium (Mg+2) transport via diffusion (extracellular to periplasm) (MG2tex)
   Magnesium [extracellular space] <-> Magnesium [periplasm]
   Genes: WP_029565442.1

50. Manganese (Mn+2) transport via diffusion (extracellular to periplasm) (MNtex)
   Mn2+ [extracellular space] <-> Mn2+ [periplasm]
   Genes: WP_029565442.1

51. Molybdate transport via diffusion (extracellular to periplasm) (MOBDtex)
   Molybdate [extracellular space] <-> Molybdate [periplasm]
   Genes: WP_029565442.1

52. Sodium transport via diffusion (extracellular to periplasm) (NAtex)
   Sodium [extracellular space] <-> Sodium [periplasm]
   Genes: WP_029565442.1

53. Ammonia transport via diffusion (extracellular to periplasm) (NH4tex)
   Ammonium [extracellular space] <-> Ammonium [periplasm]
   Genes: WP_029565442.1 (can also be spontaneous)

54. Nickel transport via diffusion (extracellular to periplasm) (NI2tex)
   Nickel [extracellular space] <-> Nickel [periplasm]
   Genes: WP_029565442.1

55. Nitrite transport via diffusion (extracellular to periplasm) (NO2tex)
   Nitrite [extracellular space] <-> Nitrite [periplasm]
   Genes: WP_029565442.1

56. Nitrate transport via diffusion (extracellular to periplasm) (NO3tex)
   Nitrate [extracellular space] <-> Nitrate [periplasm]
   Genes: WP_029565442.1

57. Octanoate transport via diffusion (extracellular to periplasm) (OCTAtex)
   Octanoate (n-C8:0) [extracellular space] <-> Octanoate (n-C8:0) [periplasm]

58. L-phenylalanine transport via diffusion (extracellular to periplasm) (PHEtex)
   L-Phenylalanine [extracellular space] <-> L-Phenylalanine [periplasm]

59. Phosphate transport via diffusion (extracellular to periplasm) (PItex)
   Phosphate [extracellular space] <-> Phosphate [periplasm]
   Genes: WP_029565442.1

60. Pantothenate transport via diffusion (extracellular to periplasm) (PNTOtex)
   (R)-Pantothenate [extracellular space] <-> (R)-Pantothenate [periplasm]

61. Propanal transport via diffusion (extracellular to periplasm) (PPALtex)
   Propanal [extracellular space] <-> Propanal [periplasm]

62. Propionate transport via diffusion (PPAtex)
   Propionate (n-C3:0) [extracellular space] <-> Propionate (n-C3:0) [periplasm]
   Genes: WP_029565442.1

63. L-Prolinylglycine transport via diffusion (extracellular to periplasm) (PROGLYtex)
   L-Prolinylglycine [extracellular space] <-> L-Prolinylglycine [periplasm]

64. Pyruvate transport via diffusion (extracellular to periplasm) (PYRtex)
   Pyruvate [extracellular space] <-> Pyruvate [periplasm]
   Genes: WP_029565442.1

65. Raffinose transport transport via diffusion extracellular to periplasm (RAFFtex)
   Raffinose [extracellular space] <-> Raffinose [periplasm]
   Genes: WP_029281858.1

66. Sulfate transport via diffusion (extracellular to periplasm) (SO4tex)
   Sulfate [extracellular space] <-> Sulfate [periplasm]
   Genes: WP_029565442.1

67. Sucrose transport transport via diffusion (extracellular to periplasm) (SUCRtex)
   Sucrose [extracellular space] <-> Sucrose [periplasm]

68. Sulfoaceate transport via diffusion (extracellular to periplasm) (SULFACtex)
   Sulfoacetate [extracellular space] <-> Sulfoacetate [periplasm]
   Genes: WP_029565442.1

69. L-tryptophan transport via diffusion (extracellular to periplasm) (TRPtex)
   L-Tryptophan [extracellular space] <-> L-Tryptophan [periplasm]

70. UMP transport via diffusion (extracellular to periplasm) (UMPtex)
   UMP [extracellular space] <-> UMP [periplasm]

71. Zinc (Zn+2) transport via diffusion (extracellular to periplasm) (Zn2tex)
   Zinc [extracellular space] <-> Zinc [periplasm]
   Genes: WP_029565442.1